Pathway: Metabolic pathways - Brevundimonas goettingensis (part 1 of 8)
KEGG pathway bgoe01100
Organism: Brevundimonas goettingensis (Prokaryotes > Bacteria > Alphaproteobacteria > Brevundimonas)
Genes are placed on KEGG's reference pathway by orthology. The organism may not use every step.
Class: Pathway map

[Fatty acid biosynthesis, elongation (module M00083, complete in this genome)]
(1) Acetyl-[acyl-carrier protein] + Malonyl-[acyl-carrier protein] <=> Acetoacetyl-[acp]. Acetyl-[acyl-carrier protein] + Malonyl-[acyl-carrier protein] <=> Acetoacetyl-[acp] + CO2 + Acyl-carrier protein (R04355, EC 2.3.1.179, 2.3.1.41). Catalysed by 3-oxoacyl-[acyl-carrier-protein] synthase I: fabB (IFJ75_15415); 3-oxoacyl-[acyl-carrier-protein] synthase II: fabF (IFJ75_08880).
(2) Acetoacetyl-[acp] <=> (3R)-3-Hydroxybutanoyl-[acyl-carrier protein]. (3R)-3-Hydroxybutanoyl-[acyl-carrier protein] + NADP+ <=> Acetoacetyl-[acp] + NADPH + H+ (R04533, EC 1.1.1.100). Catalysed by 3-oxoacyl-[acyl-carrier protein] reductase: IFJ75_05470, fabG (IFJ75_08890), IFJ75_15635.
(3) (3R)-3-Hydroxybutanoyl-[acyl-carrier protein] <=> But-2-enoyl-[acyl-carrier protein]. (3R)-3-Hydroxybutanoyl-[acyl-carrier protein] <=> But-2-enoyl-[acyl-carrier protein] + H2O (R04428, EC 4.2.1.59). Catalysed by 3-hydroxyacyl-[acyl-carrier protein] dehydratase / trans-2-decenoyl-[acyl-carrier protein] isomerase: fabA (IFJ75_15410); 3-hydroxyacyl-[acyl-carrier-protein] dehydratase: fabZ (IFJ75_06950).
(4) But-2-enoyl-[acyl-carrier protein] <=> Butyryl-[acp]. Butyryl-[acp] + NAD+ <=> But-2-enoyl-[acyl-carrier protein] + NADH + H+ (R04429, EC 1.3.1.9). Catalysed by enoyl-[acyl-carrier protein] reductase I: IFJ75_15420. Alternatively: Butyryl-[acp] + NADP+ <=> But-2-enoyl-[acyl-carrier protein] + NADPH + H+ (R04430, EC 1.3.1.10). Catalysed by enoyl-[acyl-carrier protein] reductase I: IFJ75_15420.
(5) Butyryl-[acp] + Malonyl-[acyl-carrier protein] <=> 3-Oxohexanoyl-[acp]. Butyryl-[acp] + Malonyl-[acyl-carrier protein] <=> 3-Oxohexanoyl-[acp] + CO2 + Acyl-carrier protein (R04952, EC 2.3.1.179, 2.3.1.41). Catalysed by 3-oxoacyl-[acyl-carrier-protein] synthase I: fabB; 3-oxoacyl-[acyl-carrier-protein] synthase II: fabF.
(6) 3-Oxohexanoyl-[acp] <=> (3R)-3-Hydroxyhexanoyl-[acyl-carrier protein]. (3R)-3-Hydroxyhexanoyl-[acyl-carrier protein] + NADP+ <=> 3-Oxohexanoyl-[acp] + NADPH + H+ (R04953, EC 1.1.1.100). Catalysed by 3-oxoacyl-[acyl-carrier protein] reductase: IFJ75_05470, fabG, IFJ75_15635.
(7) (3R)-3-Hydroxyhexanoyl-[acyl-carrier protein] <=> trans-Hex-2-enoyl-[acp]. (3R)-3-Hydroxyhexanoyl-[acyl-carrier protein] <=> trans-Hex-2-enoyl-[acp] + H2O (R04954, EC 4.2.1.59). Catalysed by 3-hydroxyacyl-[acyl-carrier protein] dehydratase / trans-2-decenoyl-[acyl-carrier protein] isomerase: fabA; 3-hydroxyacyl-[acyl-carrier-protein] dehydratase: fabZ.
(8) trans-Hex-2-enoyl-[acp] <=> Hexanoyl-[acp]. Hexanoyl-[acp] + NAD+ <=> trans-Hex-2-enoyl-[acp] + NADH + H+ (R04955, EC 1.3.1.9). Catalysed by enoyl-[acyl-carrier protein] reductase I: IFJ75_15420. Alternatively: Hexanoyl-[acp] + NADP+ <=> trans-Hex-2-enoyl-[acp] + NADPH + H+ (R04956, EC 1.3.1.10). Catalysed by enoyl-[acyl-carrier protein] reductase I: IFJ75_15420.
(9) Hexanoyl-[acp] + Malonyl-[acyl-carrier protein] <=> 3-Oxooctanoyl-[acp]. Hexanoyl-[acp] + Malonyl-[acyl-carrier protein] <=> 3-Oxooctanoyl-[acp] + CO2 + Acyl-carrier protein (R04957, EC 2.3.1.179, 2.3.1.41). Catalysed by 3-oxoacyl-[acyl-carrier-protein] synthase I: fabB; 3-oxoacyl-[acyl-carrier-protein] synthase II: fabF.
(10) 3-Oxooctanoyl-[acp] <=> (3R)-3-Hydroxyoctanoyl-[acyl-carrier protein]. (3R)-3-Hydroxyoctanoyl-[acyl-carrier protein] + NADP+ <=> 3-Oxooctanoyl-[acp] + NADPH + H+ (R04536, EC 1.1.1.100). Catalysed by 3-oxoacyl-[acyl-carrier protein] reductase: IFJ75_05470, fabG, IFJ75_15635.
(11) (3R)-3-Hydroxyoctanoyl-[acyl-carrier protein] <=> trans-Oct-2-enoyl-[acp]. (3R)-3-Hydroxyoctanoyl-[acyl-carrier protein] <=> trans-Oct-2-enoyl-[acp] + H2O (R04537, EC 4.2.1.59). Catalysed by 3-hydroxyacyl-[acyl-carrier protein] dehydratase / trans-2-decenoyl-[acyl-carrier protein] isomerase: fabA; 3-hydroxyacyl-[acyl-carrier-protein] dehydratase: fabZ.
(12) trans-Oct-2-enoyl-[acp] <=> Octanoyl-[acp]. Octanoyl-[acp] + NAD+ <=> trans-Oct-2-enoyl-[acp] + NADH + H+ (R04958, EC 1.3.1.9). Catalysed by enoyl-[acyl-carrier protein] reductase I: IFJ75_15420. Alternatively: Octanoyl-[acp] + NADP+ <=> trans-Oct-2-enoyl-[acp] + NADPH + H+ (R04959, EC 1.3.1.10). Catalysed by enoyl-[acyl-carrier protein] reductase I: IFJ75_15420.
(13) Octanoyl-[acp] + Malonyl-[acyl-carrier protein] <=> 3-Oxodecanoyl-[acp]. Octanoyl-[acp] + Malonyl-[acyl-carrier protein] <=> 3-Oxodecanoyl-[acp] + CO2 + Acyl-carrier protein (R04960, EC 2.3.1.179, 2.3.1.41). Catalysed by 3-oxoacyl-[acyl-carrier-protein] synthase I: fabB; 3-oxoacyl-[acyl-carrier-protein] synthase II: fabF.
(14) 3-Oxodecanoyl-[acp] <=> (3R)-3-Hydroxydecanoyl-[acyl-carrier protein]. (3R)-3-Hydroxydecanoyl-[acyl-carrier protein] + NADP+ <=> 3-Oxodecanoyl-[acp] + NADPH (R04534, EC 1.1.1.100). Catalysed by 3-oxoacyl-[acyl-carrier protein] reductase: IFJ75_05470, fabG, IFJ75_15635.
(15) (3R)-3-Hydroxydecanoyl-[acyl-carrier protein] <=> trans-Dec-2-enoyl-[acp]. (3R)-3-Hydroxydecanoyl-[acyl-carrier protein] <=> trans-Dec-2-enoyl-[acp] + H2O (R04535, EC 4.2.1.59). Catalysed by 3-hydroxyacyl-[acyl-carrier protein] dehydratase / trans-2-decenoyl-[acyl-carrier protein] isomerase: fabA; 3-hydroxyacyl-[acyl-carrier-protein] dehydratase: fabZ.
(16) trans-Dec-2-enoyl-[acp] <=> Decanoyl-[acp]. Decanoyl-[acp] + NAD+ <=> trans-Dec-2-enoyl-[acp] + NADH + H+ (R04961, EC 1.3.1.9). Catalysed by enoyl-[acyl-carrier protein] reductase I: IFJ75_15420. Alternatively: Decanoyl-[acp] + NADP+ <=> trans-Dec-2-enoyl-[acp] + NADPH + H+ (R04962, EC 1.3.1.10). Catalysed by enoyl-[acyl-carrier protein] reductase I: IFJ75_15420.
(17) Decanoyl-[acp] + Malonyl-[acyl-carrier protein] <=> 3-Oxododecanoyl-[acp]. Decanoyl-[acp] + Malonyl-[acyl-carrier protein] <=> 3-Oxododecanoyl-[acp] + CO2 + Acyl-carrier protein (R04963, EC 2.3.1.179, 2.3.1.41). Catalysed by 3-oxoacyl-[acyl-carrier-protein] synthase I: fabB; 3-oxoacyl-[acyl-carrier-protein] synthase II: fabF.
(18) 3-Oxododecanoyl-[acp] <=> (3R)-3-Hydroxydodecanoyl-[acyl-carrier protein]. (3R)-3-Hydroxydodecanoyl-[acyl-carrier protein] + NADP+ <=> 3-Oxododecanoyl-[acp] + NADPH + H+ (R04964, EC 1.1.1.100). Catalysed by 3-oxoacyl-[acyl-carrier protein] reductase: IFJ75_05470, fabG, IFJ75_15635.
(19) (3R)-3-Hydroxydodecanoyl-[acyl-carrier protein] <=> trans-Dodec-2-enoyl-[acp]. (3R)-3-Hydroxydodecanoyl-[acyl-carrier protein] <=> trans-Dodec-2-enoyl-[acp] + H2O (R04965, EC 4.2.1.59). Catalysed by 3-hydroxyacyl-[acyl-carrier protein] dehydratase / trans-2-decenoyl-[acyl-carrier protein] isomerase: fabA; 3-hydroxyacyl-[acyl-carrier-protein] dehydratase: fabZ.
(20) trans-Dodec-2-enoyl-[acp] <=> Dodecanoyl-[acyl-carrier protein]. Dodecanoyl-[acyl-carrier protein] + NAD+ <=> trans-Dodec-2-enoyl-[acp] + NADH + H+ (R04724, EC 1.3.1.9). Catalysed by enoyl-[acyl-carrier protein] reductase I: IFJ75_15420. Alternatively: Dodecanoyl-[acyl-carrier protein] + NADP+ <=> trans-Dodec-2-enoyl-[acp] + NADPH + H+ (R04725, EC 1.3.1.10). Catalysed by enoyl-[acyl-carrier protein] reductase I: IFJ75_15420.
(21) Dodecanoyl-[acyl-carrier protein] + Malonyl-[acyl-carrier protein] <=> 3-Oxotetradecanoyl-[acp]. Dodecanoyl-[acyl-carrier protein] + Malonyl-[acyl-carrier protein] <=> 3-Oxotetradecanoyl-[acp] + CO2 + Acyl-carrier protein (R04726, EC 2.3.1.179, 2.3.1.41). Catalysed by 3-oxoacyl-[acyl-carrier-protein] synthase I: fabB; 3-oxoacyl-[acyl-carrier-protein] synthase II: fabF.
(22) 3-Oxotetradecanoyl-[acp] <=> (3R)-3-Hydroxytetradecanoyl-[acyl-carrier protein]. (3R)-3-Hydroxytetradecanoyl-[acyl-carrier protein] + NADP+ <=> 3-Oxotetradecanoyl-[acp] + NADPH + H+ (R04566, EC 1.1.1.100). Catalysed by 3-oxoacyl-[acyl-carrier protein] reductase: IFJ75_05470, fabG, IFJ75_15635.
(23) (3R)-3-Hydroxytetradecanoyl-[acyl-carrier protein] <=> trans-Tetradec-2-enoyl-[acp]. (3R)-3-Hydroxytetradecanoyl-[acyl-carrier protein] <=> trans-Tetradec-2-enoyl-[acp] + H2O (R04568, EC 4.2.1.59). Catalysed by 3-hydroxyacyl-[acyl-carrier protein] dehydratase / trans-2-decenoyl-[acyl-carrier protein] isomerase: fabA; 3-hydroxyacyl-[acyl-carrier-protein] dehydratase: fabZ.
(24) trans-Tetradec-2-enoyl-[acp] <=> Tetradecanoyl-[acp]. Tetradecanoyl-[acp] + NAD+ <=> trans-Tetradec-2-enoyl-[acp] + NADH + H+ (R04966, EC 1.3.1.9). Catalysed by enoyl-[acyl-carrier protein] reductase I: IFJ75_15420. Alternatively: Tetradecanoyl-[acp] + NADP+ <=> trans-Tetradec-2-enoyl-[acp] + NADPH + H+ (R04967, EC 1.3.1.10). Catalysed by enoyl-[acyl-carrier protein] reductase I: IFJ75_15420.
(25) Tetradecanoyl-[acp] + Malonyl-[acyl-carrier protein] <=> 3-Oxohexadecanoyl-[acp]. Tetradecanoyl-[acp] + Malonyl-[acyl-carrier protein] <=> 3-Oxohexadecanoyl-[acp] + CO2 + Acyl-carrier protein (R04968, EC 2.3.1.179, 2.3.1.41). Catalysed by 3-oxoacyl-[acyl-carrier-protein] synthase I: fabB; 3-oxoacyl-[acyl-carrier-protein] synthase II: fabF.
(26) 3-Oxohexadecanoyl-[acp] <=> (3R)-3-Hydroxypalmitoyl-[acyl-carrier protein]. (3R)-3-Hydroxypalmitoyl-[acyl-carrier protein] + NADP+ <=> 3-Oxohexadecanoyl-[acp] + NADPH + H+ (R04543, EC 1.1.1.100). Catalysed by 3-oxoacyl-[acyl-carrier protein] reductase: IFJ75_05470, fabG, IFJ75_15635.
(27) (3R)-3-Hydroxypalmitoyl-[acyl-carrier protein] <=> trans-Hexadec-2-enoyl-[acp]. (3R)-3-Hydroxypalmitoyl-[acyl-carrier protein] <=> trans-Hexadec-2-enoyl-[acp] + H2O (R04544, EC 4.2.1.59). Catalysed by 3-hydroxyacyl-[acyl-carrier protein] dehydratase / trans-2-decenoyl-[acyl-carrier protein] isomerase: fabA; 3-hydroxyacyl-[acyl-carrier-protein] dehydratase: fabZ.
(28) trans-Hexadec-2-enoyl-[acp] <=> Hexadecanoyl-[acp]. Hexadecanoyl-[acp] + NAD+ <=> trans-Hexadec-2-enoyl-[acp] + NADH + H+ (R04969, EC 1.3.1.9). Catalysed by enoyl-[acyl-carrier protein] reductase I: IFJ75_15420. Alternatively: Hexadecanoyl-[acp] + NADP+ <=> trans-Hexadec-2-enoyl-[acp] + NADPH + H+ (R04970, EC 1.3.1.10). Catalysed by enoyl-[acyl-carrier protein] reductase I: IFJ75_15420.

[beta-Oxidation (module M00087, complete in this genome)]
(1) Palmitoyl-CoA <=> trans-Hexadec-2-enoyl-CoA. Palmitoyl-CoA + FAD <=> trans-Hexadec-2-enoyl-CoA + FADH2 (R01279, EC 1.3.8.7, 1.3.8.8). Catalysed by acyl-CoA dehydrogenase: IFJ75_06560; long-chain-acyl-CoA dehydrogenase: IFJ75_19280.
(2) trans-Hexadec-2-enoyl-CoA <=> (S)-3-Hydroxyhexadecanoyl-CoA. (S)-3-Hydroxyhexadecanoyl-CoA <=> trans-Hexadec-2-enoyl-CoA + H2O (R04738, EC 4.2.1.17). Catalysed by 3-hydroxyacyl-CoA dehydrogenase / enoyl-CoA hydratase / 3-hydroxybutyryl-CoA epimerase: IFJ75_14875.
(3) (S)-3-Hydroxyhexadecanoyl-CoA <=> 3-Oxopalmitoyl-CoA. (S)-3-Hydroxyhexadecanoyl-CoA + NAD+ <=> 3-Oxopalmitoyl-CoA + NADH + H+ (R04737, EC 1.1.1.35). Catalysed by 3-hydroxyacyl-CoA dehydrogenase / enoyl-CoA hydratase / 3-hydroxybutyryl-CoA epimerase: IFJ75_14875.
(4) 3-Oxopalmitoyl-CoA <=> Tetradecanoyl-CoA + Acetyl-CoA. Tetradecanoyl-CoA + Acetyl-CoA <=> CoA + 3-Oxopalmitoyl-CoA (R03991, EC 2.3.1.16). Catalysed by acetyl-CoA acyltransferase: IFJ75_15520.
(5) Tetradecanoyl-CoA <=> trans-Tetradec-2-enoyl-CoA. Tetradecanoyl-CoA + FAD <=> trans-Tetradec-2-enoyl-CoA + FADH2 (R03990, EC 1.3.8.7, 1.3.8.8). Catalysed by acyl-CoA dehydrogenase: IFJ75_06560; long-chain-acyl-CoA dehydrogenase: IFJ75_19280.
(6) trans-Tetradec-2-enoyl-CoA <=> (S)-3-Hydroxytetradecanoyl-CoA. (S)-3-Hydroxytetradecanoyl-CoA <=> trans-Tetradec-2-enoyl-CoA + H2O (R04740, EC 4.2.1.17). Catalysed by 3-hydroxyacyl-CoA dehydrogenase / enoyl-CoA hydratase / 3-hydroxybutyryl-CoA epimerase: IFJ75_14875.
(7) (S)-3-Hydroxytetradecanoyl-CoA <=> 3-Oxotetradecanoyl-CoA. (S)-3-Hydroxytetradecanoyl-CoA + NAD+ <=> 3-Oxotetradecanoyl-CoA + NADH (R04739, EC 1.1.1.35). Catalysed by 3-hydroxyacyl-CoA dehydrogenase / enoyl-CoA hydratase / 3-hydroxybutyryl-CoA epimerase: IFJ75_14875.
(8) 3-Oxotetradecanoyl-CoA <=> Lauroyl-CoA + Acetyl-CoA. Lauroyl-CoA + Acetyl-CoA <=> CoA + 3-Oxotetradecanoyl-CoA (R03858, EC 2.3.1.16). Catalysed by acetyl-CoA acyltransferase: IFJ75_15520.
(9) Lauroyl-CoA <=> 2-trans-Dodecenoyl-CoA. Lauroyl-CoA + FAD <=> 2-trans-Dodecenoyl-CoA + FADH2 (R03857, EC 1.3.8.7, 1.3.8.8). Catalysed by acyl-CoA dehydrogenase: IFJ75_06560; long-chain-acyl-CoA dehydrogenase: IFJ75_19280.
(10) 2-trans-Dodecenoyl-CoA <=> (S)-3-Hydroxydodecanoyl-CoA. (S)-3-Hydroxydodecanoyl-CoA <=> 2-trans-Dodecenoyl-CoA + H2O (R04170, EC 4.2.1.17). Catalysed by 3-hydroxyacyl-CoA dehydrogenase / enoyl-CoA hydratase / 3-hydroxybutyryl-CoA epimerase: IFJ75_14875.
(11) (S)-3-Hydroxydodecanoyl-CoA <=> 3-Oxododecanoyl-CoA. (S)-3-Hydroxydodecanoyl-CoA + NAD+ <=> 3-Oxododecanoyl-CoA + NADH + H+ (R04741, EC 1.1.1.35). Catalysed by 3-hydroxyacyl-CoA dehydrogenase / enoyl-CoA hydratase / 3-hydroxybutyryl-CoA epimerase: IFJ75_14875.
(12) 3-Oxododecanoyl-CoA <=> Decanoyl-CoA + Acetyl-CoA. Decanoyl-CoA + Acetyl-CoA <=> CoA + 3-Oxododecanoyl-CoA (R04742, EC 2.3.1.16). Catalysed by acetyl-CoA acyltransferase: IFJ75_15520.
(13) Decanoyl-CoA <=> trans-Dec-2-enoyl-CoA. Decanoyl-CoA + FAD <=> trans-Dec-2-enoyl-CoA + FADH2 (R04754, EC 1.3.8.7, 1.3.8.8). Catalysed by acyl-CoA dehydrogenase: IFJ75_06560; long-chain-acyl-CoA dehydrogenase: IFJ75_19280.
(14) trans-Dec-2-enoyl-CoA <=> (S)-Hydroxydecanoyl-CoA. (S)-Hydroxydecanoyl-CoA <=> trans-Dec-2-enoyl-CoA + H2O (R04744, EC 4.2.1.17). Catalysed by 3-hydroxyacyl-CoA dehydrogenase / enoyl-CoA hydratase / 3-hydroxybutyryl-CoA epimerase: IFJ75_14875.
(15) (S)-Hydroxydecanoyl-CoA <=> 3-Oxodecanoyl-CoA. Reaction R04743. No gene is listed for this step.
(16) 3-Oxodecanoyl-CoA <=> Octanoyl-CoA + Acetyl-CoA. Octanoyl-CoA + Acetyl-CoA <=> CoA + 3-Oxodecanoyl-CoA (R03778, EC 2.3.1.16). Catalysed by acetyl-CoA acyltransferase: IFJ75_15520.
(17) Octanoyl-CoA <=> trans-Oct-2-enoyl-CoA. Octanoyl-CoA + FAD <=> trans-Oct-2-enoyl-CoA + FADH2 (R03777, EC 1.3.8.7, 1.3.8.8). Catalysed by acyl-CoA dehydrogenase: IFJ75_06560; long-chain-acyl-CoA dehydrogenase: IFJ75_19280.
(18) trans-Oct-2-enoyl-CoA <=> (S)-3-Hydroxyoctanoyl-CoA. (S)-3-Hydroxyoctanoyl-CoA <=> trans-Oct-2-enoyl-CoA + H2O (R04746, EC 4.2.1.17). Catalysed by 3-hydroxyacyl-CoA dehydrogenase / enoyl-CoA hydratase / 3-hydroxybutyryl-CoA epimerase: IFJ75_14875.
(19) (S)-3-Hydroxyoctanoyl-CoA <=> 3-Oxooctanoyl-CoA. (S)-3-Hydroxyoctanoyl-CoA + NAD+ <=> 3-Oxooctanoyl-CoA + NADH + H+ (R04745, EC 1.1.1.35). Catalysed by 3-hydroxyacyl-CoA dehydrogenase / enoyl-CoA hydratase / 3-hydroxybutyryl-CoA epimerase: IFJ75_14875.
(20) 3-Oxooctanoyl-CoA <=> Hexanoyl-CoA + Acetyl-CoA. Hexanoyl-CoA + Acetyl-CoA <=> CoA + 3-Oxooctanoyl-CoA (R04747, EC 2.3.1.16). Catalysed by acetyl-CoA acyltransferase: IFJ75_15520.
(21) Hexanoyl-CoA <=> trans-Hex-2-enoyl-CoA. Hexanoyl-CoA + FAD <=> trans-Hex-2-enoyl-CoA + FADH2 (R04751, EC 1.3.8.7, 1.3.8.8). Catalysed by acyl-CoA dehydrogenase: IFJ75_06560; long-chain-acyl-CoA dehydrogenase: IFJ75_19280.
(22) trans-Hex-2-enoyl-CoA <=> (S)-Hydroxyhexanoyl-CoA. (S)-Hydroxyhexanoyl-CoA <=> trans-Hex-2-enoyl-CoA + H2O (R04749, EC 4.2.1.17). Catalysed by 3-hydroxyacyl-CoA dehydrogenase / enoyl-CoA hydratase / 3-hydroxybutyryl-CoA epimerase: IFJ75_14875.
(23) (S)-Hydroxyhexanoyl-CoA <=> 3-Oxohexanoyl-CoA. (S)-Hydroxyhexanoyl-CoA + NAD+ <=> 3-Oxohexanoyl-CoA + NADH + H+ (R04748, EC 1.1.1.35). Catalysed by 3-hydroxyacyl-CoA dehydrogenase / enoyl-CoA hydratase / 3-hydroxybutyryl-CoA epimerase: IFJ75_14875.
(24) 3-Oxohexanoyl-CoA <=> Butanoyl-CoA + Acetyl-CoA. Acetyl-CoA + Butanoyl-CoA <=> CoA + 3-Oxohexanoyl-CoA (R01177, EC 2.3.1.16, 2.3.1.9). Catalysed by acetyl-CoA C-acetyltransferase: IFJ75_10500, bktB (IFJ75_11375), IFJ75_14880, IFJ75_15520, IFJ75_18875.
(25) Butanoyl-CoA <=> Crotonoyl-CoA. Butanoyl-CoA + FAD <=> FADH2 + Crotonoyl-CoA (R01175, EC 1.3.8.7). Catalysed by acyl-CoA dehydrogenase: IFJ75_06560.
(26) Crotonoyl-CoA <=> (S)-3-Hydroxybutanoyl-CoA. (S)-3-Hydroxybutanoyl-CoA <=> Crotonoyl-CoA + H2O (R03026, EC 4.2.1.17). Catalysed by 3-hydroxyacyl-CoA dehydrogenase / enoyl-CoA hydratase / 3-hydroxybutyryl-CoA epimerase: IFJ75_14875.
(27) (S)-3-Hydroxybutanoyl-CoA <=> Acetoacetyl-CoA. (S)-3-Hydroxybutanoyl-CoA + NAD+ <=> Acetoacetyl-CoA + NADH + H+ (R01975, EC 1.1.1.35). Catalysed by 3-hydroxyacyl-CoA dehydrogenase / enoyl-CoA hydratase / 3-hydroxybutyryl-CoA epimerase: IFJ75_14875.
(28) Acetoacetyl-CoA <=> Acetyl-CoA. 2 Acetyl-CoA <=> CoA + Acetoacetyl-CoA (R00238, EC 2.3.1.16, 2.3.1.9). Catalysed by acetyl-CoA C-acetyltransferase: IFJ75_10500, bktB, IFJ75_14880, IFJ75_15520, IFJ75_18875.

[Tetrahydrofolate biosynthesis, GTP => THF (module M00126, complete in this genome)]
(1) GTP <=> Formamidopyrimidine nucleoside triphosphate. GTP + H2O <=> Formamidopyrimidine nucleoside triphosphate (R00428, EC 3.5.4.16). Catalysed by GTP cyclohydrolase IA: folE (IFJ75_09595), folE (IFJ75_12600).
(2) Formamidopyrimidine nucleoside triphosphate <=> 2,5-Diaminopyrimidine nucleoside triphosphate. Formamidopyrimidine nucleoside triphosphate + H2O <=> 2,5-Diaminopyrimidine nucleoside triphosphate + Formate (R05046, EC 3.5.4.16). Catalysed by GTP cyclohydrolase IA: folE.
(3) 2,5-Diaminopyrimidine nucleoside triphosphate <=> 2,5-Diamino-6-(5'-triphosphoryl-3',4'-trihydroxy-2'-oxopentyl)-amino-4-oxopyrimidine (R05048, EC 3.5.4.16). Catalysed by GTP cyclohydrolase IA: folE.
(4) 2,5-Diamino-6-(5'-triphosphoryl-3',4'-trihydroxy-2'-oxopentyl)-amino-4-oxopyrimidine <=> 7,8-Dihydroneopterin 3'-triphosphate. 7,8-Dihydroneopterin 3'-triphosphate + H2O <=> 2,5-Diamino-6-(5'-triphosphoryl-3',4'-trihydroxy-2'-oxopentyl)-amino-4-oxopyrimidine (R04639, EC 3.5.4.16). Catalysed by GTP cyclohydrolase IA: folE.
(5) 7,8-Dihydroneopterin 3'-triphosphate <=> Dihydroneopterin phosphate. Reaction R04638. No gene is listed for this step.
(6) Dihydroneopterin phosphate <=> 7,8-Dihydroneopterin. Reaction R04621. No gene is listed for this step.
- Alternative to steps 5-6: 7,8-Dihydroneopterin 3'-triphosphate <=> 7,8-Dihydroneopterin. 7,8-Dihydroneopterin 3'-triphosphate + 3 H2O <=> 7,8-Dihydroneopterin + 3 Orthophosphate (R04620, EC 3.1.3.1). Catalysed by alkaline phosphatase D: IFJ75_01455, IFJ75_11535.
(7) 7,8-Dihydroneopterin <=> 6-(Hydroxymethyl)-7,8-dihydropterin. 7,8-Dihydroneopterin <=> Glycolaldehyde + 6-(Hydroxymethyl)-7,8-dihydropterin (R03504, EC 4.1.2.25). Catalysed by 7,8-dihydroneopterin aldolase/epimerase/oxygenase: folB (IFJ75_00370).
(8) 6-(Hydroxymethyl)-7,8-dihydropterin <=> 6-Hydroxymethyl-7,8-dihydropterin diphosphate. ATP + 6-(Hydroxymethyl)-7,8-dihydropterin <=> AMP + 6-Hydroxymethyl-7,8-dihydropterin diphosphate (R03503, EC 2.7.6.3). Catalysed by 2-amino-4-hydroxy-6-hydroxymethyldihydropteridine diphosphokinase: folK (IFJ75_06350).
(9) From the product of step 7: 6-(Hydroxymethyl)-7,8-dihydropterin <=> Dihydropteroate. 6-(Hydroxymethyl)-7,8-dihydropterin + 4-Aminobenzoate <=> Dihydropteroate + H2O (R03066, EC 2.5.1.15). Catalysed by dihydropteroate synthase: folP (IFJ75_00180).
(10) From the product of step 8: 6-Hydroxymethyl-7,8-dihydropterin diphosphate <=> Dihydropteroate. 6-Hydroxymethyl-7,8-dihydropterin diphosphate + 4-Aminobenzoate <=> Diphosphate + Dihydropteroate (R03067, EC 2.5.1.15). Catalysed by dihydropteroate synthase: folP.
(11) Dihydropteroate <=> Dihydrofolate. ATP + Dihydropteroate + L-Glutamate <=> ADP + Orthophosphate + Dihydrofolate (R02237, EC 6.3.2.12, 6.3.2.17). Catalysed by dihydrofolate synthase / folylpolyglutamate synthase: IFJ75_19175.
(12) Dihydrofolate <=> Tetrahydrofolate. Tetrahydrofolate + NAD+ <=> Dihydrofolate + NADH + H+ (R00936, EC 1.5.1.3). Catalysed by dihydrofolate reductase: IFJ75_07305. Alternatively: Tetrahydrofolate + NADP+ <=> Dihydrofolate + NADPH + H+ (R00939, EC 1.5.1.3). Catalysed by dihydrofolate reductase: IFJ75_07305.

[De novo purine biosynthesis, PRPP + glutamine => IMP (module M00048, complete in this genome)]
(1) 5-Phospho-alpha-D-ribose 1-diphosphate + L-Glutamine <=> 5-Phosphoribosylamine. 5-Phosphoribosylamine + Diphosphate + L-Glutamate <=> L-Glutamine + 5-Phospho-alpha-D-ribose 1-diphosphate + H2O (R01072, EC 2.4.2.14). Catalysed by amidophosphoribosyltransferase: IFJ75_08950.
(2) 5-Phosphoribosylamine <=> 5'-Phosphoribosylglycinamide. ATP + 5-Phosphoribosylamine + Glycine <=> ADP + Orthophosphate + 5'-Phosphoribosylglycinamide (R04144, EC 6.3.4.13). Catalysed by phosphoribosylamine---glycine ligase: purD (IFJ75_09760).
(3) 5'-Phosphoribosylglycinamide <=> 5'-Phosphoribosyl-N-formylglycinamide. 10-Formyltetrahydrofolate + 5'-Phosphoribosylglycinamide <=> Tetrahydrofolate + 5'-Phosphoribosyl-N-formylglycinamide (R04325, EC 2.1.2.2). Catalysed by phosphoribosylglycinamide formyltransferase 1: IFJ75_06055. Alternatively: Formate + ATP + 5'-Phosphoribosylglycinamide <=> ADP + Orthophosphate + 5'-Phosphoribosyl-N-formylglycinamide (R06974, EC 6.3.1.21). Catalysed by phosphoribosylglycinamide formyltransferase 2: purT (IFJ75_01400).
(4) 5'-Phosphoribosyl-N-formylglycinamide <=> 2-(Formamido)-N1-(5'-phosphoribosyl)acetamidine. ATP + 5'-Phosphoribosyl-N-formylglycinamide + L-Glutamine + H2O <=> ADP + Orthophosphate + 2-(Formamido)-N1-(5'-phosphoribosyl)acetamidine + L-Glutamate (R04463, EC 6.3.5.3). Catalysed by phosphoribosylformylglycinamidine synthase subunit PurS: purS (IFJ75_01520); phosphoribosylformylglycinamidine synthase subunit PurQ / glutaminase: purQ (IFJ75_01500); phosphoribosylformylglycinamidine synthase subunit PurL: purL (IFJ75_01470).
(5) 2-(Formamido)-N1-(5'-phosphoribosyl)acetamidine <=> Aminoimidazole ribotide. ATP + 2-(Formamido)-N1-(5'-phosphoribosyl)acetamidine <=> ADP + Orthophosphate + Aminoimidazole ribotide (R04208, EC 6.3.3.1). Catalysed by phosphoribosylformylglycinamidine cyclo-ligase: IFJ75_06065.
(6) Aminoimidazole ribotide <=> 5-Carboxyamino-1-(5-phospho-D-ribosyl)imidazole. ATP + Aminoimidazole ribotide + HCO3- <=> ADP + Orthophosphate + 5-Carboxyamino-1-(5-phospho-D-ribosyl)imidazole (R07404, EC 6.3.4.18). Catalysed by 5-(carboxyamino)imidazole ribonucleotide synthase: IFJ75_09350.
(7) 5-Carboxyamino-1-(5-phospho-D-ribosyl)imidazole <=> 1-(5-Phospho-D-ribosyl)-5-amino-4-imidazolecarboxylate (R07405, EC 5.4.99.18). Catalysed by 5-(carboxyamino)imidazole ribonucleotide mutase: purE (IFJ75_09345).
(8) 1-(5-Phospho-D-ribosyl)-5-amino-4-imidazolecarboxylate <=> 1-(5'-Phosphoribosyl)-5-amino-4-(N-succinocarboxamide)-imidazole. ATP + 1-(5-Phospho-D-ribosyl)-5-amino-4-imidazolecarboxylate + L-Aspartate <=> ADP + Orthophosphate + 1-(5'-Phosphoribosyl)-5-amino-4-(N-succinocarboxamide)-imidazole (R04591, EC 6.3.2.6). Catalysed by phosphoribosylaminoimidazole-succinocarboxamide synthase: IFJ75_01525.
(9) 1-(5'-Phosphoribosyl)-5-amino-4-(N-succinocarboxamide)-imidazole <=> 1-(5'-Phosphoribosyl)-5-amino-4-imidazolecarboxamide. 1-(5'-Phosphoribosyl)-5-amino-4-(N-succinocarboxamide)-imidazole <=> Fumarate + 1-(5'-Phosphoribosyl)-5-amino-4-imidazolecarboxamide (R04559, EC 4.3.2.2). Catalysed by adenylosuccinate lyase: IFJ75_01550.
(10) 1-(5'-Phosphoribosyl)-5-amino-4-imidazolecarboxamide <=> 1-(5'-Phosphoribosyl)-5-formamido-4-imidazolecarboxamide. 10-Formyltetrahydrofolate + 1-(5'-Phosphoribosyl)-5-amino-4-imidazolecarboxamide <=> Tetrahydrofolate + 1-(5'-Phosphoribosyl)-5-formamido-4-imidazolecarboxamide (R04560, EC 2.1.2.3). Catalysed by phosphoribosylaminoimidazolecarboxamide formyltransferase / IMP cyclohydrolase: purH (IFJ75_17830).
(11) 1-(5'-Phosphoribosyl)-5-formamido-4-imidazolecarboxamide <=> IMP. IMP + H2O <=> 1-(5'-Phosphoribosyl)-5-formamido-4-imidazolecarboxamide (R01127, EC 3.5.4.10). Catalysed by phosphoribosylaminoimidazolecarboxamide formyltransferase / IMP cyclohydrolase: purH.

[Citrate cycle (TCA cycle, Krebs cycle) (module M00009, complete in this genome)]
(1) Acetyl-CoA + Oxaloacetate <=> Citrate. Citrate + CoA <=> Acetyl-CoA + H2O + Oxaloacetate (R00351, EC 2.3.3.1). Catalysed by citrate synthase: gltA (IFJ75_06920).
(2) Citrate <=> Isocitrate. Citrate <=> cis-Aconitate + H2O (R01325, EC 4.2.1.3). Catalysed by aconitate hydratase: acnA (IFJ75_17060). Then: Isocitrate <=> cis-Aconitate + H2O (R01900, EC 4.2.1.3). Catalysed by aconitate hydratase: acnA. Alternatively: Citrate <=> Isocitrate (R01324, EC 4.2.1.3). Catalysed by aconitate hydratase: acnA.
(3) Isocitrate <=> 2-Oxoglutarate. Isocitrate + NADP+ <=> Oxalosuccinate + NADPH + H+ (R01899, EC 1.1.1.42). Catalysed by isocitrate dehydrogenase: IFJ75_12540. Then: Oxalosuccinate <=> 2-Oxoglutarate + CO2 (R00268, EC 1.1.1.42). Catalysed by isocitrate dehydrogenase: IFJ75_12540. Alternatively: Isocitrate + NADP+ <=> 2-Oxoglutarate + CO2 + NADPH + H+ (R00267, EC 1.1.1.42). Catalysed by isocitrate dehydrogenase: IFJ75_12540.
(4) 2-Oxoglutarate + Enzyme N6-(lipoyl)lysine => [Dihydrolipoyllysine-residue succinyltransferase] S-succinyldihydrolipoyllysine. 2-Oxoglutarate + Thiamin diphosphate <=> 3-Carboxy-1-hydroxypropyl-ThPP + CO2 (R00621, EC 1.2.4.2). Catalysed by 2-oxoglutarate dehydrogenase E1 component: IFJ75_16115. Then: 3-Carboxy-1-hydroxypropyl-ThPP + Enzyme N6-(lipoyl)lysine <=> [Dihydrolipoyllysine-residue succinyltransferase] S-succinyldihydrolipoyllysine + Thiamin diphosphate (R03316, EC 1.2.4.2). Catalysed by 2-oxoglutarate dehydrogenase E1 component: IFJ75_16115. Alternatively: 2-Oxoglutarate + Enzyme N6-(lipoyl)lysine <=> [Dihydrolipoyllysine-residue succinyltransferase] S-succinyldihydrolipoyllysine + CO2 (R01700, EC 1.2.4.2). Catalysed by 2-oxoglutarate dehydrogenase E1 component: IFJ75_16115.
(5) [Dihydrolipoyllysine-residue succinyltransferase] S-succinyldihydrolipoyllysine => Succinyl-CoA + Enzyme N6-(dihydrolipoyl)lysine. Succinyl-CoA + Enzyme N6-(dihydrolipoyl)lysine <=> CoA + [Dihydrolipoyllysine-residue succinyltransferase] S-succinyldihydrolipoyllysine (R02570, EC 2.3.1.61). Catalysed by 2-oxoglutarate dehydrogenase E2 component (dihydrolipoamide succinyltransferase): odhB (IFJ75_16120).
(6) Enzyme N6-(dihydrolipoyl)lysine <=> Enzyme N6-(lipoyl)lysine. Enzyme N6-(dihydrolipoyl)lysine + NAD+ <=> Enzyme N6-(lipoyl)lysine + NADH + H+ (R07618, EC 1.8.1.4). Catalysed by dihydrolipoyl dehydrogenase: lpdA (IFJ75_06760), lpdA (IFJ75_14830), lpdA (IFJ75_15640).
(7) Succinyl-CoA <=> Succinate. ATP + Succinate + CoA <=> ADP + Orthophosphate + Succinyl-CoA (R00405, EC 6.2.1.5). Catalysed by succinyl-CoA synthetase alpha subunit: sucD (IFJ75_16110); succinyl-CoA synthetase beta subunit: sucC (IFJ75_16090).
(8) Succinate <=> Fumarate. Quinone + Succinate <=> Hydroquinone + Fumarate (R02164, EC 1.3.5.1). Catalysed by succinate dehydrogenase flavoprotein subunit: IFJ75_16390; succinate dehydrogenase iron-sulfur subunit: IFJ75_16395; succinate dehydrogenase cytochrome b subunit: sdhC (IFJ75_16380); succinate dehydrogenase membrane anchor subunit: sdhD (IFJ75_16385).
(9) Fumarate <=> (S)-Malate. (S)-Malate <=> Fumarate + H2O (R01082, EC 4.2.1.2). Catalysed by fumarate hydratase, class II: fumC (IFJ75_07405).
(10) (S)-Malate <=> Oxaloacetate. (S)-Malate + NAD+ <=> Oxaloacetate + NADH + H+ (R00342, EC 1.1.1.37). Catalysed by malate dehydrogenase: IFJ75_04240, mdh (IFJ75_16340).

[Histidine biosynthesis, PRPP => histidine (module M00026, complete in this genome)]
(1) 5-Phospho-alpha-D-ribose 1-diphosphate <=> 1-(5-Phospho-D-ribosyl)-ATP. 1-(5-Phospho-D-ribosyl)-ATP + Diphosphate <=> ATP + 5-Phospho-alpha-D-ribose 1-diphosphate (R01071, EC 2.4.2.17). Catalysed by ATP phosphoribosyltransferase: IFJ75_13860.
(2) 1-(5-Phospho-D-ribosyl)-ATP <=> Phosphoribosyl-AMP. 1-(5-Phospho-D-ribosyl)-ATP + H2O <=> Phosphoribosyl-AMP + Diphosphate (R04035, EC 3.6.1.31). Catalysed by phosphoribosyl-AMP cyclohydrolase / phosphoribosyl-ATP pyrophosphohydrolase: IFJ75_13890.
